Galactose metabolism in Bacteroides cellulosilyticus DSM 14838
Subsystem of AGORA 1.03 Bacteroides cellulosilyticus DSM 14838, a genome-scale metabolic model of Bacteroides cellulosilyticus DSM 14838. It holds 6 reactions and 50 genes.

1. b-galactosidase, EC 3.2.1.108, 3.2.1.23
   Water + Lactose -> D-Galactose + D-glucose  (cytosol)
   Genes: 537012.5.peg.108 or 537012.5.peg.1187 or 537012.5.peg.1206 or 537012.5.peg.1248 or (537012.5.peg.1368 and 537012.5.peg.2676) or 537012.5.peg.1375 or 537012.5.peg.1498 or 537012.5.peg.1551 or 537012.5.peg.1618 or 537012.5.peg.1757 or 537012.5.peg.1764 or (537012.5.peg.178 and 537012.5.peg.179 and 537012.5.peg.180 and 537012.5.peg.4999) or 537012.5.peg.1893 or 537012.5.peg.1896 or 537012.5.peg.1974 or 537012.5.peg.205 or 537012.5.peg.2122 or (537012.5.peg.214 and 537012.5.peg.2550) or 537012.5.peg.2294 or 537012.5.peg.2316 or 537012.5.peg.2328 or (537012.5.peg.2542 and 537012.5.peg.2543) or 537012.5.peg.2548 or 537012.5.peg.2992 or 537012.5.peg.2999 or 537012.5.peg.3102 or 537012.5.peg.3116 or 537012.5.peg.3280 or 537012.5.peg.4047 or (537012.5.peg.406 and 537012.5.peg.407 and 537012.5.peg.408 and 537012.5.peg.4598) or 537012.5.peg.4626 or 537012.5.peg.4738 or 537012.5.peg.621 or 537012.5.peg.637 or 537012.5.peg.785

2. Galactokinase
   ATP + D-Galactose -> ADP + (2R,3R,4S,5R,6R)-3,4,5-trihydroxy-6-(hydroxymethyl)oxan-2-yl phosphate + proton  (cytosol)
   Genes: 537012.5.peg.4506

3. UDPglucose-Hexose-1-Phosphate Uridylyltransferase, EC 2.7.7.12
   (2R,3R,4S,5R,6R)-3,4,5-trihydroxy-6-(hydroxymethyl)oxan-2-yl phosphate + UDPglucose <-> D-Glucose 1-phosphate + UDP-D-galactose(2-)  (cytosol)

4. UTP-Glucose-1-Phosphate Uridylyltransferase
   D-Glucose 1-phosphate + proton + UTP <-> Diphosphate + UDPglucose  (cytosol)

5. UDPglucose 4-Epimerase, EC 5.1.3.2
   UDPglucose <-> UDP-D-galactose(2-)  (cytosol)
   Genes: 537012.5.peg.3700 or 537012.5.peg.377 or 537012.5.peg.3858 or 537012.5.peg.3924 or 537012.5.peg.656

6. Tagatose-bisphosphate aldolase, EC 4.1.2.40
   D-Tagatose 1,6-biphosphate <-> Dihydroxyacetone phosphate + Glyceraldehyde 3-phosphate  (cytosol)

Genes: 537012.5.peg.4506, 537012.5.peg.108, 537012.5.peg.1187, 537012.5.peg.1206, 537012.5.peg.1248, 537012.5.peg.1368, 537012.5.peg.2676, 537012.5.peg.1375, 537012.5.peg.1498, 537012.5.peg.1551, 537012.5.peg.1618, 537012.5.peg.1757, 537012.5.peg.1764, 537012.5.peg.178, 537012.5.peg.179, 537012.5.peg.180, 537012.5.peg.4999, 537012.5.peg.1893, 537012.5.peg.1896, 537012.5.peg.1974, 537012.5.peg.205, 537012.5.peg.2122, 537012.5.peg.214, 537012.5.peg.2550, 537012.5.peg.2294, 537012.5.peg.2316, 537012.5.peg.2328, 537012.5.peg.2542, 537012.5.peg.2543, 537012.5.peg.2548, 537012.5.peg.2992, 537012.5.peg.2999, 537012.5.peg.3102, 537012.5.peg.3116, 537012.5.peg.3280, 537012.5.peg.4047, 537012.5.peg.406, 537012.5.peg.407, 537012.5.peg.408, 537012.5.peg.4598, 537012.5.peg.4626, 537012.5.peg.4738, 537012.5.peg.621, 537012.5.peg.637, 537012.5.peg.785, 537012.5.peg.3700, 537012.5.peg.377, 537012.5.peg.3858, 537012.5.peg.3924, 537012.5.peg.656